Nucleotide salvage pathway in Klebsiella pneumoniae subsp pneumoniae KPNIH4
Subsystem of AGORA2 Klebsiella pneumoniae subsp pneumoniae KPNIH4, a genome-scale metabolic model of Klebsiella pneumoniae subsp pneumoniae KPNIH4, version 2.01. It holds 4 reactions and 6 genes.
Reactions are grouped by the subsystem they have in other AGORA2 strains.

1. Adenine Phosphoribosyltransferase, EC 2.4.2.7, 2.4.2.8
   Adenine + 5-Phospho-alpha-D-ribose 1-diphosphate -> AMP + Diphosphate  (cytoplasm)
   Genes: KPNIH4_RS24550 or WP_002892145.1
   Rhea 16612; KEGG R00190; MetaNetX MNXR95482

2. Guanine Phosphoribosyltransferase, EC 2.4.2.22, 2.4.2.7, 2.4.2.8
   Guanine + 5-Phospho-alpha-D-ribose 1-diphosphate -> GMP + Diphosphate  (cytoplasm)
   Genes: KPNIH4_RS10870 or KPNIH4_RS07535
   Rhea 25427; KEGG R01229; MetaNetX MNXR100409

3. Hypoxanthine Phosphoribosyltransferase (Hypoxanthine), EC 2.4.2.8
   Hypoxanthine + 5-Phospho-alpha-D-ribose 1-diphosphate -> IMP + Diphosphate  (cytoplasm)
   Genes: KPNIH4_RS10870
   Rhea 17976; KEGG R01132; MetaNetX MNXR100752

4. uracil phosphoribosyltransferase, EC 2.4.2.9
   5-Phospho-alpha-D-ribose 1-diphosphate + uracil -> Diphosphate + UMP  (cytoplasm)
   Genes: (KPNIH4_RS09295 or WP_002913827.1) and unknown gene
   KEGG R00966; MetaNetX MNXR105142

Genes: KPNIH4_RS24550, WP_002892145.1, KPNIH4_RS10870, KPNIH4_RS07535, KPNIH4_RS09295, WP_002913827.1